limonene degradation IV (anaerobic) in Brevundimonas naejangsanensis
Subsystem of Brevundimonas-naejangsanensis (paromita98/RECONSTRUCTION-OF-GENOME-SCALE-METABOLIC-MODEL), a genome-scale metabolic model of Brevundimonas naejangsanensis. It holds 23 reactions and 5 genes.

- H2O + NADP + 2,5-Dioxopentanoate <-> 2 H+ + NADPH + 2-Oxoglutarate in the cytosol. 2,5-dioxopentanoate:NADP+ 5-oxidoreductase (EC 1.2.1.26), encoded by NZ_CP032707_1_1326563_1327969 or NZ_CP032707_1_1634255_1632834 or NZ_CP032707_1_2027115_2025856.
- H2O + NAD + Acetaldehyde -> 2 H+ + NADH + Acetate in the cytosol. Acetaldehyde:NAD+ oxidoreductase (EC 1.2.1.5), encoded by NZ_CP032707_1_1326563_1327969 or NZ_CP032707_1_1634255_1632834 or NZ_CP032707_1_2027295_2025856.
- 2 H+ + NADH + beta-Alanine <-> H2O + NAD + 3-Aminopropanal in the cytosol. 3-aminopropanal:NAD+ oxidoreductase (EC 1.2.1.5), encoded by NZ_CP032707_1_1326563_1327969 or NZ_CP032707_1_1634255_1632834 or NZ_CP032707_1_2027295_2025856.
- H2O + NAD + D-Glyceraldehyde -> 2 H+ + NADH + Glycerate in the cytosol. D-Glyceraldehyde:NAD+ oxidoreductase (EC 1.2.1.3, 1.1.1.70), encoded by NZ_CP032707_1_1326563_1327969 or NZ_CP032707_1_1634255_1632834 or NZ_CP032707_1_2027295_2025856.
- H2O + NADP + 4-Aminobutanal -> 2 H+ + NADPH + GABA in the cytosol. 4-Aminobutyraldehyde:NAD+ oxidoreductase (EC 1.2.1.3, 1.1.1.70), encoded by NZ_CP032707_1_1326563_1327969 or NZ_CP032707_1_1634255_1632834 or NZ_CP032707_1_2027295_2025856.
- H2O + NAD + 4-Aminobutanal -> 2 H+ + NADH + GABA in the cytosol. 4-aminobutanal:NAD+ 1-oxidoreductase (EC 1.2.1.3, 1.1.1.70), encoded by NZ_CP032707_1_1326563_1327969 or NZ_CP032707_1_1634255_1632834 or NZ_CP032707_1_2027295_2025856.
- H2O + NAD + Indoleacetaldehyde <-> 2 H+ + NADH + Indoleacetate in the cytosol. Indole-3-acetaldehyde:NAD+ oxidoreductase (EC 1.2.1.3, 1.1.1.70), encoded by NZ_CP032707_1_1326563_1327969 or NZ_CP032707_1_1634255_1632834 or NZ_CP032707_1_2027295_2025856.
- H2O + NAD + 2-Propyn-1-al <-> 2 H+ + NADH + Propynoate in the cytosol. 2-Propyn-1-al:NAD+ oxidoreductase (EC 1.2.1.3, 1.1.1.70), encoded by NZ_CP032707_1_1326563_1327969 or NZ_CP032707_1_1634255_1632834 or NZ_CP032707_1_2027295_2025856.
- 2 H2O + NAD + Glucurone -> 3 H+ + NADH + D-Glucarate in the cytosol. D-Glucuronolactone:NAD+ oxidoreductase (EC 1.2.1.3, 1.1.1.70), encoded by NZ_CP032707_1_1326563_1327969 or NZ_CP032707_1_1634255_1632834 or NZ_CP032707_1_2027295_2025856.
- H2O + NAD + 4-Trimethylammoniobutanal <-> 2 H+ + NADH + gamma-butyrobetaine in the cytosol. 4-Trimethylammoniobutanal:NAD+ 1-oxidoreductase (EC 1.2.1.47), encoded by NZ_CP032707_1_1326563_1327969 or NZ_CP032707_1_1634273_1632831 or NZ_CP032707_1_2027115_2025856.
- H2O + NAD + Protocatechuatealdehyde <-> 2 H+ + NADH + Homoprotocatechuate in the cytosol. 3,4-Dihydroxyphenylacetaldehyde:NAD+ oxidoreductase (EC 1.2.1.29), encoded by NZ_CP032707_1_1326563_1327969 or NZ_CP032707_1_1634255_1632834 or NZ_CP032707_1_2027295_2025856.
- H2O + NAD + 3-Oxo-2-methylpropanoate <-> 2 H+ + NADH + Methylmalonate in the cytosol. (S)-Methylmalonate semialdehyde:NAD+ oxidoreductase (EC 1.2.1.3, 1.1.1.70), encoded by NZ_CP032707_1_1326563_1327969 or NZ_CP032707_1_1634255_1632834 or NZ_CP032707_1_2027295_2025856.
- H2O + NAD + Imidazole acetaldehyde <-> 2 H+ + NADH + 4-Imidazoleacetate in the cytosol. Imidazole acetaldehyde:NAD+ oxidoreductase (EC 1.2.1.3, 1.1.1.70), encoded by NZ_CP032707_1_1326563_1327969 or NZ_CP032707_1_1634255_1632834 or NZ_CP032707_1_2027295_2025856.
- H2O + NAD + 3alpha,7alpha-Dihydroxy-5beta-cholestan-26-al <-> 2 H+ + NADH + 3alpha,7alpha-Dihydroxy-5beta-cholestanate in the cytosol. 3alpha,7alpha-Dihydroxy-5beta-cholestan-26-al:NAD+ oxidoreductase (EC 1.2.1.3, 1.1.1.70), encoded by NZ_CP032707_1_1326563_1327969 or NZ_CP032707_1_1634255_1632834 or NZ_CP032707_1_2027295_2025856.
- H2O + NAD + 3,4-Dihydroxymandelaldehyde <-> 2 H+ + NADH + Dihydroxymandelic acid in the cytosol. 3,4-Dihydroxymandelaldehyde:NAD+ oxidoreductase (EC 1.2.1.5), encoded by NZ_CP032707_1_1326563_1327969 or NZ_CP032707_1_1634255_1632834 or NZ_CP032707_1_2027295_2025856.
- H2O + NAD + 3-Methoxy-4-hydroxyphenylglycolaldehyde <-> 2 H+ + NADH + Vanillylmandelic acid in the cytosol. 3-Methoxy-4-hydroxyphenylglycolaldehyde:NAD+ oxidoreductase (EC 1.2.1.5), encoded by NZ_CP032707_1_1326563_1327969 or NZ_CP032707_1_1634255_1632834 or NZ_CP032707_1_2027295_2025856.
- H2O + NAD + 5-Hydroxyindoleacetaldehyde <-> 2 H+ + NADH + 5-Hydroxyindoleacetate in the cytosol. 5-Hydroxyindoleacetaldehyde:NAD+ oxidoreductase (EC 1.2.1.3, 1.1.1.70), encoded by NZ_CP032707_1_1326563_1327969 or NZ_CP032707_1_1634255_1632834 or NZ_CP032707_1_2027295_2025856.
- H2O + NAD + N4-Acetylaminobutanal <-> 2 H+ + NADH + 4-Acetamidobutanoate in the cytosol. N4-Acetylaminobutanal:NAD+ oxidoreductase (EC 1.2.1.3, 1.1.1.70), encoded by NZ_CP032707_1_1326563_1327969 or NZ_CP032707_1_1634255_1632834 or NZ_CP032707_1_2027295_2025856.
- H2O + NAD + 2-Chloroethanal <-> 2 H+ + NADH + Chloroacetic acid in the cytosol. Chloroacetaldehyde:NAD+ oxidoreductase (EC 1.2.1.3, 1.1.1.70), encoded by NZ_CP032707_1_1326563_1327969 or NZ_CP032707_1_1634255_1632834 or NZ_CP032707_1_2027295_2025856.
- H2O + NAD + Perillaldehyde <-> 2 H+ + NADH + Perillic acid in the cytosol. Aldehyde:NAD+ oxidoreductase (EC 1.2.1.3, 1.1.1.70), encoded by NZ_CP032707_1_1326563_1327969 or NZ_CP032707_1_1634255_1632834 or NZ_CP032707_1_2027295_2025856.
- H2O + NAD + octanal <-> 2 H+ + NADH + octanoate in the cytosol. 1-octanal dehydrogenase (NAD+) (EC 1.2.1.3, 1.1.1.70), encoded by NZ_CP032707_1_1326563_1327969 or NZ_CP032707_1_1634255_1632834 or NZ_CP032707_1_2027295_2025856.
- H2O + NAD + 1-Octanal <-> 2 H+ + NADH + octanoate in the cytosol. fatty aldehyde dehydrogenase (EC 1.2.1.3, 1.1.1.70), encoded by NZ_CP032707_1_1326563_1327969 or NZ_CP032707_1_1634255_1632834 or NZ_CP032707_1_2027295_2025856.
- H2O + NAD + 3-Butyn-1-al <-> 2 H+ + NADH + 3-Butynoate in the cytosol. 3-Butyn-1-al:NAD+ oxidoreductase (EC 1.2.1.3, 1.1.1.70), encoded by NZ_CP032707_1_1326563_1327969 or NZ_CP032707_1_1634255_1632834 or NZ_CP032707_1_2027295_2025856.

Genes: NZ_CP032707_1_1326563_1327969, NZ_CP032707_1_1634255_1632834, NZ_CP032707_1_2027115_2025856, NZ_CP032707_1_2027295_2025856, NZ_CP032707_1_1634273_1632831